Naphthalene degradation in Prauserella marina
Subsystem of KBase model GCF_002240355.1, a genome-scale metabolic model of Prauserella marina. It holds 3 reactions and 5 genes.
The model file names no subsystems; reactions are grouped by the subsystem or pathway that their identifiers have in BiGG, VMH, KEGG or MetaCyc, so a group may be only a fragment of its pathway.

- NADH + O2 + 2 H+ + 3-Methylsalicylate => H2O + NAD + CO2 + 3-Methylcatechol in the cytosol. salicylate,NADH:oxygen oxidoreductase (1-hydroxylating,decarboxylating) (EC 1.14.13.1), encoded by BAY61_RS15910 and BAY61_RS08940 and BAY61_RS04980 and BAY61_RS17910 and BAY61_RS08385.
- NADH + O2 + 2 H+ + m-Cresotic acid => H2O + NAD + CO2 + 4-Methylcatechol in the cytosol. salicylate,NADH:oxygen oxidoreductase (1-hydroxylating,decarboxylating) (EC 1.14.13.1), encoded by BAY61_RS15910 and BAY61_RS08940 and BAY61_RS04980 and BAY61_RS17910 and BAY61_RS08385.
- NADH + O2 + 2 H+ + 4-Hydroxymethylsalicylate => H2O + NAD + CO2 + 4-Hydroxymethylcatechol in the cytosol. salicylate,NADH:oxygen oxidoreductase (1-hydroxylating,decarboxylating) (EC 1.14.13.1), encoded by BAY61_RS15910 and BAY61_RS08940 and BAY61_RS04980 and BAY61_RS17910 and BAY61_RS08385.

Genes: BAY61_RS15910, BAY61_RS08940, BAY61_RS04980, BAY61_RS17910, BAY61_RS08385